One subsystem of Path2Models BMID000000140375, a genome-scale metabolic model of Ehrlichia ruminantium (strain Gardel): 2 reactions and 1 gene.
The model assigns no subsystems; reactions are grouped by the KEGG pathway of their KEGG reaction, so a group may be only a fragment of its pathway. Arrows are two-way because the pipeline did not curate directions.

1. L-Phenylalanine:2-oxoglutarate aminotransferase, EC 2.6.1.1, 2.6.1.24, 2.6.1.42, 2.6.1.5, 2.6.1.57, 2.6.1.58, 2.6.1.60, 2.6.1.7, 2.6.1.9
   2-oxoglutarate + L-phenylalanine <=> keto-phenylpyruvate + L-glutamate  (intracellular)
   Genes: ERGA_CDS_03520
   KEGG R00694

2. L-phenylalanine:pyruvate aminotransferase, EC 2.6.1.58
   pyruvate + L-phenylalanine <=> keto-phenylpyruvate + L-alanine zwitterion  (intracellular)
   Genes: ERGA_CDS_03520
   KEGG R00692

Subsystem: Tropane, piperidine and pyridine alkaloid biosynthesis